Pathway: Valine, leucine and isoleucine biosynthesis - Mycobacterium sp. VKM Ac-1817D
KEGG pathway myv00290
Organism: Mycobacterium sp. VKM Ac-1817D (Prokaryotes > Bacteria > Actinomycetota > Mycobacterium)
The steps and any description are KEGG's general ones. This genome's genes are matched to them by orthology.
Class: Metabolism > Amino acid metabolism

## Valine/isoleucine biosynthesis, pyruvate => valine / 2-oxobutanoate => isoleucine (module M00019, complete in this genome)
(1) Pyruvate => (S)-2-Acetolactate. (S)-2-Acetolactate + CO2 <=> 2 Pyruvate (R00226, EC 2.2.1.6). Catalysed by acetolactate synthase I/II/III large subunit: G155_07440, G155_11400, G155_18705, G155_18935; acetolactate synthase I/III small subunit: G155_11405.
(2) (S)-2-Acetolactate <=> 3-Hydroxy-3-methyl-2-oxobutanoic acid (R05071, EC 1.1.1.86). Catalysed by ketol-acid reductoisomerase: G155_11410.
(3) 3-Hydroxy-3-methyl-2-oxobutanoic acid <=> (R)-2,3-Dihydroxy-3-methylbutanoate. (R)-2,3-Dihydroxy-3-methylbutanoate + NADP+ <=> 3-Hydroxy-3-methyl-2-oxobutanoic acid + NADPH + H+ (R04440, EC 1.1.1.86). Catalysed by ketol-acid reductoisomerase: G155_11410.
- Alternative to steps 2-3: (S)-2-Acetolactate => (R)-2,3-Dihydroxy-3-methylbutanoate. (R)-2,3-Dihydroxy-3-methylbutanoate + NADP+ <=> (S)-2-Acetolactate + NADPH + H+ (R04439, EC 1.1.1.86). Catalysed by ketol-acid reductoisomerase: G155_11410.
(4) (R)-2,3-Dihydroxy-3-methylbutanoate => 3-Methyl-2-oxobutanoic acid. (R)-2,3-Dihydroxy-3-methylbutanoate <=> 3-Methyl-2-oxobutanoic acid + H2O (R04441, EC 4.2.1.9). Catalysed by dihydroxy-acid dehydratase: G155_00900, G155_10260.
(5) 3-Methyl-2-oxobutanoic acid => L-Valine. L-Valine + 2-Oxoglutarate <=> 3-Methyl-2-oxobutanoic acid + L-Glutamate (R01214, EC 2.6.1.42). Catalysed by branched-chain amino acid aminotransferase: G155_18295.
(6) New starting compound: 2-Oxobutanoate => (S)-2-Aceto-2-hydroxybutanoate. Pyruvate + 2-Oxobutanoate <=> (S)-2-Aceto-2-hydroxybutanoate + CO2 (R08648, EC 2.2.1.6). Catalysed by acetolactate synthase I/II/III large subunit: G155_07440, G155_11400, G155_18705, G155_18935; acetolactate synthase I/III small subunit: G155_11405.
(7) (S)-2-Aceto-2-hydroxybutanoate <=> (R)-3-Hydroxy-3-methyl-2-oxopentanoate (R05069, EC 1.1.1.86). Catalysed by ketol-acid reductoisomerase: G155_11410.
(8) (R)-3-Hydroxy-3-methyl-2-oxopentanoate <=> (R)-2,3-Dihydroxy-3-methylpentanoate. (R)-2,3-Dihydroxy-3-methylpentanoate + NADP+ <=> (R)-3-Hydroxy-3-methyl-2-oxopentanoate + NADPH + H+ (R05068, EC 1.1.1.86). Catalysed by ketol-acid reductoisomerase: G155_11410.
(9) (R)-2,3-Dihydroxy-3-methylpentanoate => (S)-3-Methyl-2-oxopentanoic acid. (R)-2,3-Dihydroxy-3-methylpentanoate <=> (S)-3-Methyl-2-oxopentanoic acid + H2O (R05070, EC 4.2.1.9). Catalysed by dihydroxy-acid dehydratase: G155_00900, G155_10260.
(10) (S)-3-Methyl-2-oxopentanoic acid => L-Isoleucine. L-Isoleucine + 2-Oxoglutarate <=> (S)-3-Methyl-2-oxopentanoic acid + L-Glutamate (R02199, EC 2.6.1.42). Catalysed by branched-chain amino acid aminotransferase: G155_18295.

## Leucine biosynthesis, 2-oxoisovalerate => 2-oxoisocaproate (module M00432, complete in this genome)
(1) 3-Methyl-2-oxobutanoic acid + Acetyl-CoA => alpha-Isopropylmalate. alpha-Isopropylmalate + CoA <=> Acetyl-CoA + 3-Methyl-2-oxobutanoic acid + H2O (R01213, EC 2.3.3.13). Catalysed by 2-isopropylmalate synthase: G155_14710, G155_27930.
(2) alpha-Isopropylmalate <=> (2R,3S)-3-Isopropylmalate. alpha-Isopropylmalate <=> 2-Isopropylmaleate + H2O (R03968, EC 4.2.1.33). Catalysed by 3-isopropylmalate/(R)-2-methylmalate dehydratase large subunit: G155_11485; 3-isopropylmalate/(R)-2-methylmalate dehydratase small subunit: G155_11490. Then: (2R,3S)-3-Isopropylmalate <=> 2-Isopropylmaleate + H2O (R04001, EC 4.2.1.33). Catalysed by 3-isopropylmalate/(R)-2-methylmalate dehydratase large subunit: G155_11485; 3-isopropylmalate/(R)-2-methylmalate dehydratase small subunit: G155_11490.
(3) (2R,3S)-3-Isopropylmalate => 4-Methyl-2-oxopentanoate. (2R,3S)-3-Isopropylmalate + NAD+ <=> (2S)-2-Isopropyl-3-oxosuccinate + NADH + H+ (R04426, EC 1.1.1.85). Catalysed by 3-isopropylmalate dehydrogenase: G155_11435, G155_15110. Then: 4-Methyl-2-oxopentanoate + CO2 <=> (2S)-2-Isopropyl-3-oxosuccinate (R01652). Non-enzymatic.

## Isoleucine biosynthesis, pyruvate => 2-oxobutanoate (module M00535, partly present)
(1) Pyruvate => (R)-2-Methylmalate. Reaction R07399. No gene is listed for this step.
(2) (R)-2-Methylmalate => 2-Methylmaleate. (R)-2-Methylmalate <=> 2-Methylmaleate + H2O (R03896, EC 4.2.1.35). Catalysed by 3-isopropylmalate/(R)-2-methylmalate dehydratase large subunit: G155_11485; 3-isopropylmalate/(R)-2-methylmalate dehydratase small subunit: G155_11490.
(3) 2-Methylmaleate => D-erythro-3-Methylmalate. 2-Methylmaleate + H2O <=> D-erythro-3-Methylmalate (R03898, EC 4.2.1.35). Catalysed by 3-isopropylmalate/(R)-2-methylmalate dehydratase large subunit: G155_11485; 3-isopropylmalate/(R)-2-methylmalate dehydratase small subunit: G155_11490.
(4) D-erythro-3-Methylmalate => 2-Oxobutanoate. 2-Oxobutanoate + CO2 + NADH + H+ <=> D-erythro-3-Methylmalate + NAD+ (R00994, EC 1.1.1.85). Catalysed by 3-isopropylmalate dehydrogenase: G155_11435, G155_15110.

## Further reactions
- L-Threonine => 2-Oxobutanoate. L-Threonine <=> 2-Oxobutanoate + Ammonia (R00996, EC 4.3.1.19). Catalysed by threonine dehydratase: G155_14505, G155_16150.
- 3-Methyl-2-oxobutanoic acid <=> L-Valine. L-Valine + Pyruvate <=> 3-Methyl-2-oxobutanoic acid + L-Alanine (R01215, EC 2.6.1.66). Catalysed by alanine-synthesizing transaminase: G155_03425.
- L-Leucine <=> 4-Methyl-2-oxopentanoate. L-Leucine + 2-Oxoglutarate <=> 4-Methyl-2-oxopentanoate + L-Glutamate (R01090, EC 2.6.1.42). Catalysed by branched-chain amino acid aminotransferase: G155_18295.

## Compounds on the reference map, across all species
Pyruvate; Acetyl-CoA; 2-Oxobutanoate; L-Leucine; 3-Methyl-2-oxobutanoic acid; L-Valine; L-Threonine; 4-Methyl-2-oxopentanoate; L-Isoleucine; (S)-3-Methyl-2-oxopentanoic acid; 2-Methylmaleate; alpha-Isopropylmalate; (R)-2-Methylmalate; 2-Isopropylmaleate; 3-Hydroxy-3-methyl-2-oxobutanoic acid; (2S)-2-Isopropyl-3-oxosuccinate; (R)-2,3-Dihydroxy-3-methylbutanoate; (2R,3S)-3-Isopropylmalate; (S)-2-Aceto-2-hydroxybutanoate; (R)-2,3-Dihydroxy-3-methylpentanoate; (S)-2-Acetolactate; D-erythro-3-Methylmalate; (R)-3-Hydroxy-3-methyl-2-oxopentanoate

## Modules complete in this genome
- Valine/isoleucine biosynthesis, pyruvate => valine / 2-oxobutanoate => isoleucine (M00019)
- Isoleucine biosynthesis, threonine => 2-oxobutanoate => isoleucine (M00570)
- Leucine biosynthesis, 2-oxoisovalerate => 2-oxoisocaproate (M00432)

## Related pathways
- Glycine, serine and threonine metabolism; Valine, leucine and isoleucine degradation; Pyruvate metabolism
